One subsystem of R_bromii_L263 (cumbof/muODE), a genome-scale metabolic model of an organism or community that the file does not name: 6 reactions and 4 genes.

1. S-(5-deoxy-D-ribos-5-yl)-L-homocysteine homocysteine-lyase, EC 4.4.1.21
   H2O + S-Ribosylhomocysteine ⇌ Homocysteine + D-Ribose  (cytosol)
   Genes: NZ_DS480313_1_22

2. 5-Methyltetrahydropteroyltri-L-glutamate:L-homocysteine S-methyltransferase, EC 2.1.1.14
   Homocysteine + 5-Methyltetrahydropteroyltri-L-glutamate → L-Methionine + Tetrahydropteroyltri-L-glutamate  (cytosol)
   KEGG R04405; MetaNetX MNXR101555

3. ATP:L-methionine S-adenosyltransferase, EC 2.5.1.6
   H2O + ATP + L-Methionine → PPi + Phosphate + H+ + S-Adenosyl-L-methionine  (cytosol)
   Genes: NZ_DS480312_1_175 or NZ_DS480312_1_476
   KEGG R00177; MetaNetX MNXR101407

4. 5-methyltetrahydropteroyltri-L-glutamate:L-selenohomocysteine Se-methyltransferase, EC 2.1.1.13
   5-Methyltetrahydropteroyltri-L-glutamate + Selenohomocysteine ⇌ Tetrahydropteroyltri-L-glutamate + Selenomethionine  (cytosol)
   Genes: NZ_DS480316_1_198

5. ATP:L-selenomethione S-adenosyltransferase, EC 2.5.1.6
   H2O + ATP + Selenomethionine → PPi + Phosphate + H+ + Se-Adenosylselenomethionine  (cytosol)
   Genes: NZ_DS480312_1_175 or NZ_DS480312_1_476
   KEGG R04771; MetaNetX MNXR104321

6. S-ribosylhomocysteine lyase, EC 4.4.1.21
   S-Ribosylhomocysteine ⇌ Homocysteine + 4-5-dihydroxy-2-3-pentanedione  (cytosol)
   Genes: NZ_DS480313_1_22
   KEGG R01291; MetaNetX MNXR104026

Subsystem: PWY-6151-GS